Fatty acid metabolism - Duncaniella dubosii
KEGG pathway ddb01212
Organism: Duncaniella dubosii (Prokaryotes > Bacteria > Bacteroidota > Duncaniella)
Derived from the reference map by orthology, which does not show that the pathway is active here.
Class: Pathway map

Reactions:
* Acetoacetyl-[acp] => (3R)-3-Hydroxybutanoyl-[acyl-carrier protein]. (3R)-3-Hydroxybutanoyl-[acyl-carrier protein] + NADP+ <=> Acetoacetyl-[acp] + NADPH + H+ (R04533, EC 1.1.1.100). Catalysed by 3-oxoacyl-[acyl-carrier protein] reductase: fabG (E7747_13055).
* (3R)-3-Hydroxybutanoyl-[acyl-carrier protein] => But-2-enoyl-[acyl-carrier protein]. (3R)-3-Hydroxybutanoyl-[acyl-carrier protein] <=> But-2-enoyl-[acyl-carrier protein] + H2O (R04428, EC 4.2.1.59). Catalysed by UDP-3-O-[3-hydroxymyristoyl] N-acetylglucosamine deacetylase / 3-hydroxyacyl-[acyl-carrier-protein] dehydratase: E7747_03855.
* But-2-enoyl-[acyl-carrier protein] => Butyryl-[acp]. Butyryl-[acp] + NAD+ <=> But-2-enoyl-[acyl-carrier protein] + NADH + H+ (R04429, EC 1.3.1.9). Catalysed by enoyl-[acyl-carrier protein] reductase I: E7747_00905.
* But-2-enoyl-[acyl-carrier protein] => Butyryl-[acp]. Butyryl-[acp] + NADP+ <=> But-2-enoyl-[acyl-carrier protein] + NADPH + H+ (R04430, EC 1.3.1.10). Catalysed by enoyl-[acyl-carrier protein] reductase I: E7747_00905.
* 3-Oxohexanoyl-[acp] => (3R)-3-Hydroxyhexanoyl-[acyl-carrier protein]. (3R)-3-Hydroxyhexanoyl-[acyl-carrier protein] + NADP+ <=> 3-Oxohexanoyl-[acp] + NADPH + H+ (R04953, EC 1.1.1.100). Catalysed by 3-oxoacyl-[acyl-carrier protein] reductase: fabG.
* (3R)-3-Hydroxyhexanoyl-[acyl-carrier protein] => trans-Hex-2-enoyl-[acp]. (3R)-3-Hydroxyhexanoyl-[acyl-carrier protein] <=> trans-Hex-2-enoyl-[acp] + H2O (R04954, EC 4.2.1.59). Catalysed by UDP-3-O-[3-hydroxymyristoyl] N-acetylglucosamine deacetylase / 3-hydroxyacyl-[acyl-carrier-protein] dehydratase: E7747_03855.
* trans-Hex-2-enoyl-[acp] => Hexanoyl-[acp]. Hexanoyl-[acp] + NAD+ <=> trans-Hex-2-enoyl-[acp] + NADH + H+ (R04955, EC 1.3.1.9). Catalysed by enoyl-[acyl-carrier protein] reductase I: E7747_00905.
* trans-Hex-2-enoyl-[acp] => Hexanoyl-[acp]. Hexanoyl-[acp] + NADP+ <=> trans-Hex-2-enoyl-[acp] + NADPH + H+ (R04956, EC 1.3.1.10). Catalysed by enoyl-[acyl-carrier protein] reductase I: E7747_00905.
* 3-Oxooctanoyl-[acp] => (3R)-3-Hydroxyoctanoyl-[acyl-carrier protein]. (3R)-3-Hydroxyoctanoyl-[acyl-carrier protein] + NADP+ <=> 3-Oxooctanoyl-[acp] + NADPH + H+ (R04536, EC 1.1.1.100). Catalysed by 3-oxoacyl-[acyl-carrier protein] reductase: fabG.
* (3R)-3-Hydroxyoctanoyl-[acyl-carrier protein] => trans-Oct-2-enoyl-[acp]. (3R)-3-Hydroxyoctanoyl-[acyl-carrier protein] <=> trans-Oct-2-enoyl-[acp] + H2O (R04537, EC 4.2.1.59). Catalysed by UDP-3-O-[3-hydroxymyristoyl] N-acetylglucosamine deacetylase / 3-hydroxyacyl-[acyl-carrier-protein] dehydratase: E7747_03855.
* trans-Oct-2-enoyl-[acp] => Octanoyl-[acp]. Octanoyl-[acp] + NAD+ <=> trans-Oct-2-enoyl-[acp] + NADH + H+ (R04958, EC 1.3.1.9). Catalysed by enoyl-[acyl-carrier protein] reductase I: E7747_00905.
* trans-Oct-2-enoyl-[acp] => Octanoyl-[acp]. Octanoyl-[acp] + NADP+ <=> trans-Oct-2-enoyl-[acp] + NADPH + H+ (R04959, EC 1.3.1.10). Catalysed by enoyl-[acyl-carrier protein] reductase I: E7747_00905.
* 3-Oxodecanoyl-[acp] => (3R)-3-Hydroxydecanoyl-[acyl-carrier protein]. (3R)-3-Hydroxydecanoyl-[acyl-carrier protein] + NADP+ <=> 3-Oxodecanoyl-[acp] + NADPH (R04534, EC 1.1.1.100). Catalysed by 3-oxoacyl-[acyl-carrier protein] reductase: fabG.
* (3R)-3-Hydroxydecanoyl-[acyl-carrier protein] => trans-Dec-2-enoyl-[acp]. (3R)-3-Hydroxydecanoyl-[acyl-carrier protein] <=> trans-Dec-2-enoyl-[acp] + H2O (R04535, EC 4.2.1.59). Catalysed by UDP-3-O-[3-hydroxymyristoyl] N-acetylglucosamine deacetylase / 3-hydroxyacyl-[acyl-carrier-protein] dehydratase: E7747_03855.
* trans-Dec-2-enoyl-[acp] => Decanoyl-[acp]. Decanoyl-[acp] + NAD+ <=> trans-Dec-2-enoyl-[acp] + NADH + H+ (R04961, EC 1.3.1.9). Catalysed by enoyl-[acyl-carrier protein] reductase I: E7747_00905.
* trans-Dec-2-enoyl-[acp] => Decanoyl-[acp]. Decanoyl-[acp] + NADP+ <=> trans-Dec-2-enoyl-[acp] + NADPH + H+ (R04962, EC 1.3.1.10). Catalysed by enoyl-[acyl-carrier protein] reductase I: E7747_00905.
* 3-Oxododecanoyl-[acp] => (3R)-3-Hydroxydodecanoyl-[acyl-carrier protein]. (3R)-3-Hydroxydodecanoyl-[acyl-carrier protein] + NADP+ <=> 3-Oxododecanoyl-[acp] + NADPH + H+ (R04964, EC 1.1.1.100). Catalysed by 3-oxoacyl-[acyl-carrier protein] reductase: fabG.
* (3R)-3-Hydroxydodecanoyl-[acyl-carrier protein] => trans-Dodec-2-enoyl-[acp]. (3R)-3-Hydroxydodecanoyl-[acyl-carrier protein] <=> trans-Dodec-2-enoyl-[acp] + H2O (R04965, EC 4.2.1.59). Catalysed by UDP-3-O-[3-hydroxymyristoyl] N-acetylglucosamine deacetylase / 3-hydroxyacyl-[acyl-carrier-protein] dehydratase: E7747_03855.
* trans-Dodec-2-enoyl-[acp] => Dodecanoyl-[acyl-carrier protein]. Dodecanoyl-[acyl-carrier protein] + NAD+ <=> trans-Dodec-2-enoyl-[acp] + NADH + H+ (R04724, EC 1.3.1.9). Catalysed by enoyl-[acyl-carrier protein] reductase I: E7747_00905.
* trans-Dodec-2-enoyl-[acp] => Dodecanoyl-[acyl-carrier protein]. Dodecanoyl-[acyl-carrier protein] + NADP+ <=> trans-Dodec-2-enoyl-[acp] + NADPH + H+ (R04725, EC 1.3.1.10). Catalysed by enoyl-[acyl-carrier protein] reductase I: E7747_00905.
* 3-Oxotetradecanoyl-[acp] => (3R)-3-Hydroxytetradecanoyl-[acyl-carrier protein]. (3R)-3-Hydroxytetradecanoyl-[acyl-carrier protein] + NADP+ <=> 3-Oxotetradecanoyl-[acp] + NADPH + H+ (R04566, EC 1.1.1.100). Catalysed by 3-oxoacyl-[acyl-carrier protein] reductase: fabG.
* (3R)-3-Hydroxytetradecanoyl-[acyl-carrier protein] => trans-Tetradec-2-enoyl-[acp]. (3R)-3-Hydroxytetradecanoyl-[acyl-carrier protein] <=> trans-Tetradec-2-enoyl-[acp] + H2O (R04568, EC 4.2.1.59). Catalysed by UDP-3-O-[3-hydroxymyristoyl] N-acetylglucosamine deacetylase / 3-hydroxyacyl-[acyl-carrier-protein] dehydratase: E7747_03855.
* trans-Tetradec-2-enoyl-[acp] => Tetradecanoyl-[acp]. Tetradecanoyl-[acp] + NAD+ <=> trans-Tetradec-2-enoyl-[acp] + NADH + H+ (R04966, EC 1.3.1.9). Catalysed by enoyl-[acyl-carrier protein] reductase I: E7747_00905.
* trans-Tetradec-2-enoyl-[acp] => Tetradecanoyl-[acp]. Tetradecanoyl-[acp] + NADP+ <=> trans-Tetradec-2-enoyl-[acp] + NADPH + H+ (R04967, EC 1.3.1.10). Catalysed by enoyl-[acyl-carrier protein] reductase I: E7747_00905.
* 3-Oxohexadecanoyl-[acp] => (3R)-3-Hydroxypalmitoyl-[acyl-carrier protein]. (3R)-3-Hydroxypalmitoyl-[acyl-carrier protein] + NADP+ <=> 3-Oxohexadecanoyl-[acp] + NADPH + H+ (R04543, EC 1.1.1.100). Catalysed by 3-oxoacyl-[acyl-carrier protein] reductase: fabG.
* (3R)-3-Hydroxypalmitoyl-[acyl-carrier protein] => trans-Hexadec-2-enoyl-[acp]. (3R)-3-Hydroxypalmitoyl-[acyl-carrier protein] <=> trans-Hexadec-2-enoyl-[acp] + H2O (R04544, EC 4.2.1.59). Catalysed by UDP-3-O-[3-hydroxymyristoyl] N-acetylglucosamine deacetylase / 3-hydroxyacyl-[acyl-carrier-protein] dehydratase: E7747_03855.
* trans-Hexadec-2-enoyl-[acp] => Hexadecanoyl-[acp]. Hexadecanoyl-[acp] + NAD+ <=> trans-Hexadec-2-enoyl-[acp] + NADH + H+ (R04969, EC 1.3.1.9). Catalysed by enoyl-[acyl-carrier protein] reductase I: E7747_00905.
* trans-Hexadec-2-enoyl-[acp] => Hexadecanoyl-[acp]. Hexadecanoyl-[acp] + NADP+ <=> trans-Hexadec-2-enoyl-[acp] + NADPH + H+ (R04970, EC 1.3.1.10). Catalysed by enoyl-[acyl-carrier protein] reductase I: E7747_00905.
* Malonyl-CoA => Malonyl-[acyl-carrier protein]. Malonyl-CoA + Acyl-carrier protein <=> CoA + Malonyl-[acyl-carrier protein] (R01626, EC 2.3.1.39). Catalysed by [acyl-carrier-protein] S-malonyltransferase: fabD (E7747_09760), fabD (E7747_16310).
* Acetyl-CoA + Malonyl-[acyl-carrier protein] => Acetoacetyl-[acp]. Acetyl-CoA + Malonyl-[acyl-carrier protein] <=> Acetoacetyl-[acp] + CoA + CO2 (R10707, EC 2.3.1.180). Catalysed by 3-oxoacyl-[acyl-carrier-protein] synthase III: E7747_02920.
* Hexadecanoic acid => Palmitoyl-CoA. ATP + Hexadecanoic acid + CoA <=> AMP + Palmitoyl-CoA + Diphosphate (R01280, EC 6.2.1.3). Catalysed by long-chain-fatty-acid---CoA ligase: E7747_05130, E7747_06755, E7747_15280.
* 3-Oxostearoyl-[acp] => (3R)-3-Hydroxyoctadecanoyl-[acyl-carrier protein]. 3-Oxostearoyl-[acp] + NADPH + H+ <=> (3R)-3-Hydroxyoctadecanoyl-[acyl-carrier protein] + NADP+ (R07763, EC 1.1.1.100). Catalysed by 3-oxoacyl-[acyl-carrier protein] reductase: fabG.
* (2E)-Octadecenoyl-[acp] => Octadecanoyl-[acyl-carrier protein]. (2E)-Octadecenoyl-[acp] + NADH + H+ <=> Octadecanoyl-[acyl-carrier protein] + NAD+ (R07765, EC 1.3.1.9). Catalysed by enoyl-[acyl-carrier protein] reductase I: E7747_00905.

Modules complete in this genome:
* beta-Oxidation, acyl-CoA synthesis (M00086)
